Threonine and Lysine Metabolism in an organism or community that the file does not name
Subsystem of carveme_model (segrelab/GEM-hot1a3), a genome-scale metabolic model of an organism or community that the file does not name. It holds 12 reactions and 5 genes.
The model file names no subsystems; reactions are grouped by the subsystem or pathway that their identifiers have in BiGG, VMH, KEGG or MetaCyc, so a group may be only a fragment of its pathway.

reaction | equation | compartment | EC | gene rule | PMID
AOBUTDs: L-2-amino-3-oxobutanoate decarboxylation (spontaneous) | L-2-Amino-3-oxobutanoate + H+ → Aminoacetone + CO2 | cytosol | 1.1.1.381 | none (spontaneous) | -
ASPK: Aspartate kinase | L-Aspartate + ATP ⇌ 4-Phospho-L-aspartate + ADP | cytosol | 2.7.2.4 | WP_014948303.1 | -
ASAD: Aspartate-semialdehyde dehydrogenase | L-Aspartate 4-semialdehyde + Nicotinamide adenine dinucleotide phosphate + Phosphate ⇌ 4-Phospho-L-aspartate + H+ + Nicotinamide adenine dinucleotide phosphate - reduced | cytosol | 1.2.1.11 | - | -
SDPDS: Succinyl-diaminopimelate desuccinylase | H2O + N-Succinyl-LL-2,6-diaminoheptanedioate → LL-2,6-Diaminoheptanedioate + Succinate | cytosol | 3.5.1.18 | - | -
DAPE: Diaminopimelate epimerase | LL-2,6-Diaminoheptanedioate ⇌ Meso-2,6-Diaminoheptanedioate | cytosol | 5.1.1.7 | - | -
DAPDC: Diaminopimelate decarboxylase | Meso-2,6-Diaminoheptanedioate + H+ → CO2 + L-Lysine | cytosol | 4.1.1.20 | - | -
SDPTA: Succinyldiaminopimelate transaminase | 2-Oxoglutarate + N-Succinyl-LL-2,6-diaminoheptanedioate ⇌ L-Glutamate + N-Succinyl-2-L-amino-6-oxoheptanedioate | cytosol | 2.6.1.17 | WP_014978113.1 | -
HSDy: Homoserine dehydrogenase (NADPH) | L-Homoserine + Nicotinamide adenine dinucleotide phosphate ⇌ L-Aspartate 4-semialdehyde + H+ + Nicotinamide adenine dinucleotide phosphate - reduced | cytosol | 1.1.1.3 | - | -
DHDPS: Dihydrodipicolinate synthase | L-Aspartate 4-semialdehyde + Pyruvate → 2,3-Dihydrodipicolinate + 2 H2O + H+ | cytosol | - | WP_061485944.1 | -
DHDPRy: Dihydrodipicolinate reductase (NADPH) | 2,3-Dihydrodipicolinate + H+ + Nicotinamide adenine dinucleotide phosphate - reduced → Nicotinamide adenine dinucleotide phosphate + 2,3,4,5-Tetrahydrodipicolinate | cytosol | 1.3.1.26 | WP_014976121.1 | -
THDPS: Tetrahydrodipicolinate succinylase | H2O + Succinyl-CoA + 2,3,4,5-Tetrahydrodipicolinate → Coenzyme A + N-Succinyl-2-L-amino-6-oxoheptanedioate | cytosol | 2.3.1.117 | WP_014948549.1 | -
THRS: Threonine synthase | H2O + O-Phospho-L-homoserine → Phosphate + L-Threonine | cytosol | 4.2.3.1 | - | -

Genes: WP_014948303.1, WP_014976121.1, WP_061485944.1, WP_014978113.1, WP_014948549.1